One subsystem of Model Exported from COBRA Toolbox (sybirg/S12_gem), a genome-scale metabolic model of an organism or community that the file does not name: 3 reactions and 4 genes.

reaction | equation | compartment | EC | gene rule | PMID
acetyl-CoA C-acetyltransferase;acetoacetyl-CoA thiolase;acetyl-CoA acetyltransferase;acetoacetyl-CoA beta-ketothiolase | 2 acetyl-CoA <=> acetoacetyl-CoA + coenzyme A | unknownCompartment1 | - | RPPX_RS13870 or RPPX_RS18415 or RPPX_RS25450 | -
(S)-3-hydroxybutyryl-CoA dehydrogenase;hydroxybutyryl-coA dehydrogenase;(S)-3-hydroxybutanoyl-CoA dehydrogeanse | NAD+ + (S)-3-hydroxybutanoyl-CoA <=> acetoacetyl-CoA + NADH + H+ | unknownCompartment1 | - | RPPX_RS25455 | -
3-oxohexanoyl-CoA thiolase | acetyl-CoA + butanoyl-CoA <=> coenzyme A + 3-oxohexanoyl-CoA | unknownCompartment1 | - | RPPX_RS25450 | 21707101

Genes: RPPX_RS13870, RPPX_RS18415, RPPX_RS25450, RPPX_RS25455

Subsystem: pyruvate fermentation to hexanol (engineered)